fatty acid beta-oxidation II (peroxisome) in Fusobacterium animalis
Subsystem of 76859.52 (emmamglass/PATHGENN), a genome-scale metabolic model of Fusobacterium animalis. It holds 3 reactions and 4 genes.
The model file names no subsystems; reactions are grouped by the subsystem or pathway that their identifiers have in BiGG, VMH, KEGG or MetaCyc, so a group may be only a fragment of its pathway.
Identifiers like fus:HMPREF0409_00799 are KEGG genes, often of other species, which seem to stand in for this genome's matching genes.

1. Acyl-Coa Oxidase, EC 1.3.3.6
   O2 + Hexanoyl-CoA => H2O2 + (2E)-Hexenoyl-CoA  (cytosol)
   Genes: fus:HMPREF0409_00799 or fnu:FN1535 or fnu:FN1424 or psyt:DSAG12_01122

2. Acyl-Coa Oxidase, EC 1.3.3.6
   Myristoyl-CoA + O2 => (2E)-Tetradecenoyl-CoA + H2O2  (cytosol)
   Genes: psyt:DSAG12_01122

3. Acyl-Coa Oxidase, EC 1.3.3.6
   O2 + Palmitoyl-CoA => (2E)-Hexadecenoyl-CoA + H2O2  (cytosol)
   Genes: psyt:DSAG12_01122

Genes: fus:HMPREF0409_00799, fnu:FN1535, fnu:FN1424, psyt:DSAG12_01122